1261066.4 (emmamglass/bacterialvaginosis_interactions): Glycolysis / Gluconeogenesis
Organism: Gardnerella vaginalis JCP8108
18 reactions and 30 genes.
The model file names no subsystems; reactions are grouped by the subsystem or pathway that their identifiers have in BiGG, VMH, KEGG or MetaCyc, so a group may be only a fragment of its pathway.
Gene identifiers with a prefix, such as bths:CNY62_11350, appear to be sequence matches in KEGG and can belong to other species.

1. 2-Phospho-D-glycerate 2,3-phosphomutase, EC 5.4.2.1, 5.4.2.11, 5.4.2.12
   3-Phosphoglycerate <=> 2-Phospho-D-glycerate  (cytosol)
   Genes: bths:CNY62_11350 or mib:UY43_C0001G0586 or ccz:CCALI_02366 or bcho:BcFMB_06125 or gvg:HMPREF0421_20538

2. 14-3-2-protein, EC 4.2.1.11
   2-Phospho-D-glycerate <=> Phosphoenolpyruvate + H2O  (cytosol)
   Genes: gvg:HMPREF0421_20718

3. ATP:pyruvate 2-O-phosphotransferase, EC 2.7.1.40
   ADP + Phosphoenolpyruvate + H+ <=> ATP + Pyruvate  (cytosol)
   Genes: gvg:HMPREF0421_20976

4. (S)-Lactate:NAD+ oxidoreductase, EC 1.1.1.27
   L-Lactate + NAD <=> NADH + Pyruvate + H+  (cytosol)
   Genes: gvg:HMPREF0421_20527 or gvh:HMPREF9231_0845

5. pyruvate dehydrogenase E1 component alpha subunit, EC 1.2.4.1, 2.2.1.6, 4.1.1.1
   Pyruvate + TPP + H+ => CO2 + 2-Hydroxyethyl-ThPP  (cytosol)
   Genes: gvh:HMPREF9231_0674

6. 3-PGK, EC 2.7.2.3
   ATP + 3-Phosphoglycerate <=> 1,3-Bisphospho-D-glycerate + ADP  (cytosol)
   Genes: gvg:HMPREF0421_20767 or dsd:GD606_04755

7. 3-phosphoglyceraldehyde dehydrogenase, EC 1.2.1.12, 1.2.1.59
   NAD + Phosphate + Glyceraldehyde3-phosphate <=> NADH + H+ + 1,3-Bisphospho-D-glycerate  (cytosol)
   Genes: gvg:HMPREF0421_21168

8. Aldose 1-epimerase, EC 5.1.3.3
   D-Glucose <=> beta-D-Glucose  (cytosol)
   Genes: gvg:HMPREF0421_21170

9. Glucokinase, EC 2.7.1.1, 2.7.1.2
   ATP + beta-D-Glucose <=> beta-D-Glucose 6-phosphate + ADP + H+  (cytosol)
   Genes: gvg:HMPREF0421_20174 or gvg:HMPREF0421_20897 or cth:Cthe_0390 or tto:Thethe_01622 or pmo:Pmob_0855 or art:Arth_0580

10. Glucose-6-Phosphate Isomerase, EC 5.1.3.15, 5.3.1.9
   D-glucose-6-phosphate <=> beta-D-Glucose 6-phosphate  (cytosol)
   Genes: vei:Veis_4222 or gvh:HMPREF9231_0314

11. Glucose-6-Phosphate Isomerase, EC 5.3.1.9
   beta-D-Glucose 6-phosphate <=> D-fructose-6-phosphate  (cytosol)
   Genes: vei:Veis_4222 or gvh:HMPREF9231_0314

12. ALCOHOL-DEHYDROG-RXN, EC 1.1.1.1, 1.1.1.71
   Ethanol + NAD <=> NADH + H+ + Acetaldehyde  (cytosol)
   Genes: gvh:HMPREF9231_0240 or gvg:HMPREF0421_20841

13. Phosphoglucomutase, EC 5.4.2.2, 5.4.2.5
   Glucose-1-phosphate <=> D-glucose-6-phosphate  (cytosol)
   Genes: stur:STURON_00823 or gvg:HMPREF0421_20388

14. Alpha-D-Glucose-1-Phosphate Phosphohydrolase, EC 3.1.3.10
   H2O + Glucose-1-phosphate => Phosphate + ALPHA-D-GLUCOSE  (cytosol)
   Genes: gvh:HMPREF9231_1023

15. ATP:alpha-D-glucose 6-phosphotransferase, EC 2.7.1.1, 2.7.1.2
   ATP + ALPHA-D-GLUCOSE <=> 6-O-phosphonato-alpha-D-glucopyranose + ADP + H+  (cytosol)
   Genes: gvg:HMPREF0421_20174 or gvg:HMPREF0421_20897 or cth:Cthe_0390 or tto:Thethe_01622 or pmo:Pmob_0855 or art:Arth_0580

16. RXN-6182, EC 5.3.1.9
   6-O-phosphonato-alpha-D-glucopyranose <=> 6-O-phosphonato-beta-D-fructofuranose  (cytosol)
   Genes: vei:Veis_4222 or gvh:HMPREF9231_0314

17. 1,6-Diphosphofructose aldolase, EC 4.1.2.13
   1,6-di-O-phosphonato-beta-D-fructofuranose <=> Glycerone-phosphate + Glyceraldehyde3-phosphate  (cytosol)
   Genes: gvg:HMPREF0421_20056

18. Triosephosphate Isomerase, EC 5.3.1.1
   Glyceraldehyde3-phosphate <=> Glycerone-phosphate  (cytosol)
   Genes: gvg:HMPREF0421_20768 or tgy:X802_05030

Genes: bths:CNY62_11350, mib:UY43_C0001G0586, ccz:CCALI_02366, bcho:BcFMB_06125, gvg:HMPREF0421_20538, gvg:HMPREF0421_20767, dsd:GD606_04755, gvg:HMPREF0421_21170, gvg:HMPREF0421_20718, gvh:HMPREF9231_0240, gvg:HMPREF0421_20841, gvg:HMPREF0421_20174, gvg:HMPREF0421_20897, cth:Cthe_0390, tto:Thethe_01622, pmo:Pmob_0855, art:Arth_0580, gvg:HMPREF0421_20768, tgy:X802_05030, stur:STURON_00823, gvg:HMPREF0421_20388, gvg:HMPREF0421_20527, gvh:HMPREF9231_0845, vei:Veis_4222, gvh:HMPREF9231_0314, gvg:HMPREF0421_21168, gvh:HMPREF9231_1023, gvg:HMPREF0421_20976, gvh:HMPREF9231_0674, gvg:HMPREF0421_20056